De Novo Purine Biosynthesis in Vibrio cholerae O1 biovar El Tor str. N16961
Subsystem of Vibrio_cholerae_O1_biovar_eltor_str._N16961_SEED_model (yw595/SEED), a genome-scale metabolic model of Vibrio cholerae O1 biovar El Tor str. N16961. It holds 12 reactions and 12 genes.

1. ATP:D-ribose-5-phosphate pyrophosphotransferase (rxn00770), EC 2.7.6.1
   ATP + ribose-5-phosphate <=> AMP + PRPP  (cytosol)
   Genes: peg.2155

2. 5-Phosphoribosylamine:pyrophosphate phosphoribosyltransferase (rxn00790), EC 2.4.2.14
   H2O + L-Glutamine + PRPP => PPi + L-Glutamate + 5-Phosphoribosylamine  (cytosol)
   Genes: peg.991

3. 5-Phospho-D-ribosylamine:glycine ligase (ADP-forming) (rxn02895), EC 6.3.4.13
   ATP + Glycine + 5-Phosphoribosylamine => ADP + Phosphate + H+ + GAR  (cytosol)
   Genes: peg.272

4. glycinamide ribonucleotide transformylase (rxn04783), EC 2.1.2.-
   ATP + Formate + GAR => ADP + Phosphate + H+ + N-Formyl-GAR  (cytosol)
   Genes: peg.3992

5. 5'-Phosphoribosylformylglycinamide:L-glutamine amido-ligase (rxn03084), EC 6.3.5.3
   H2O + ATP + L-Glutamine + N-Formyl-GAR => ADP + Phosphate + L-Glutamate + H+ + 5'-Phosphoribosylformylglycinamidine  (cytosol)
   Genes: peg.857

6. 2-(Formamido)-N1-(5-phosphoribosyl)acetamidine cyclo-ligase (rxn02937), EC 6.3.3.1
   ATP + 5'-Phosphoribosylformylglycinamidine <=> ADP + Phosphate + H+ + AIR  (cytosol)
   Genes: peg.2198

7. 10-Formyltetrahydrofolate:5'-phosphoribosylglycinamide (rxn03004), EC 2.1.2.2
   10-Formyltetrahydrofolate + GAR <=> H+ + Tetrahydrofolate + N-Formyl-GAR  (cytosol)
   Genes: peg.2199

8. 10-Formyltetrahydrofolate:5'-phosphoribosyl-5-amino-4- (rxn03137), EC 2.1.2.3
   10-Formyltetrahydrofolate + AICAR <=> Tetrahydrofolate + FAICAR  (cytosol)
   Genes: peg.273

9. IMP 1,2-hydrolase (decyclizing) (rxn00832), EC 2.1.2.3, 3.5.4.10
   H2O + IMP <=> FAICAR  (cytosol)
   Genes: peg.273

10. 1-(5-Phospho-D-ribosyl)-5-amino-4-imidazolecarboxylate carboxy-lyase (rxn02938), EC 4.1.1.21
   H+ + 5'-Phosphoribosyl-4-carboxy-5-aminoimidazole => CO2 + AIR  (cytosol)
   Genes: peg.51 and peg.52

11. 1-(5-Phosphoribosyl)-5-amino-4-carboxyimidazole:L-aspartate ligase (rxn03147), EC 6.3.2.6
   ATP + L-Aspartate + 5'-Phosphoribosyl-4-carboxy-5-aminoimidazole => ADP + Phosphate + 2 H+ + SAICAR  (cytosol)
   Genes: peg.4177

12. 1-(5'-Phosphoribosyl)-5-amino-4-(N-succinocarboxamide)-imidazole (rxn03136), EC 4.3.2.2
   SAICAR <=> Fumarate + AICAR  (cytosol)
   Genes: peg.1112